One subsystem of Recon4_OVCA (SysBioChalmers/EnzymeConstrained_humanModels), a genome-scale metabolic model of Homo sapiens: 126 reactions and 4 genes.

- cholesterol-ester pool -> 0.0001 cholesterol-ester-10,13,16,19-docosa + 0.0001 cholesterol-ester-10,13,16-docosa + 0.0001 cholesterol-ester-10-hepta + 0.0001 cholesterol-ester-11,14,17-eico + 0.0001 cholesterol-ester-11,14-eicosa + 0.0001 cholesterol-ester-11-docose + 0.0001 cholesterol-ester-11-eico + 0.0001 cholesterol-ester-12,15,18,21-tetracosa + 0.0001 cholesterol-ester-13,16,19-doco + 0.0001 cholesterol-ester-13,16-docosa + 0.0001 cholesterol-ester-13-docose + 0.0001 cholesterol-ester-13-eicose + 0.0001 cholesterol-ester-13-octade + 0.0001 cholesterol-ester-15-tetra + 0.0041 cholesterol-ester-4,7,10,13,16,19-doco + 0.0001 cholesterol-ester-4,7,10,13,16-docosa + 0.0071 cholesterol-ester-5,8,11,14,17-eico + 0.0001 cholesterol-ester-5,8,11-eico + 0.0001 cholesterol-ester-5-tetra + 0.0001 cholesterol-ester-6,9,12,15,18,21-tetra + 0.0001 cholesterol-ester-6,9,12,15,18-tetraco + 0.0001 cholesterol-ester-6,9,12,15-octa + 0.0001 cholesterol-ester-6,9-octa + 0.0001 cholesterol-ester-7,10,13,16,19-docosa + 0.0001 cholesterol-ester-7,10,13,16-docosa + 0.0406 cholesterol-ester-7-hexa + 0.0001 cholesterol-ester-7-octade + 0.0001 cholesterol-ester-7-tetrade + 0.0001 cholesterol-ester-8,11,14,17-eico + 0.0001 cholesterol-ester-8,11-eico + 0.0001 cholesterol-ester-9,12,15,18,21-tetra + 0.0001 cholesterol-ester-9,12,15,18-tetraco + 0.0001 cholesterol-ester-9-eicose + 0.0001 cholesterol-ester-9-heptade + 0.0001 cholesterol-ester-9-octa + 0.0001 cholesterol-ester-9-tetrade + 0.0518 cholesterol-ester-arach + 0.0001 cholesterol-ester-cis-vac + 0.005 cholesterol-ester-dihomo-gamma + 0.0001 cholesterol-ester-docosa + 0.0001 cholesterol-ester-eico + 0.0001 cholesterol-ester-gamma-lin + 0.0001 cholesterol-ester-heneico + 0.0001 cholesterol-ester-hepta + 0.0001 cholesterol-ester-hexacosa + 0.0001 cholesterol-ester-hexecose + 0.0001 cholesterol-ester-laur + 0.5254 cholesterol-ester-lin + 0.0061 cholesterol-ester-linolen + 0.0081 cholesterol-ester-myrist + 0.0001 cholesterol-ester-nanode + 0.1958 cholesterol-ester-ol + 0.138 cholesterol-ester-palm + 0.0001 cholesterol-ester-palmn + 0.0001 cholesterol-ester-penta + 0.0132 cholesterol-ester-stea + 0.0001 cholesterol-ester-tetraco + 0.0001 cholesterol-ester-trico + 0.0001 cholesterol-ester-tridec in the lysosome. HMR_3537, no gene assigned.
- cholesterol-ester-4,7,10,13,16,19-doco + H2O -> cholesterol + DHA in the lysosome. HMR_3581 (EC 3.1.1.13), encoded by LIPA or CEL.
- cholesterol-ester-5,8,11,14,17-eico + H2O -> cholesterol + EPA in the lysosome. HMR_3577 (EC 3.1.1.13), encoded by LIPA or CEL.
- cholesterol-ester-7-hexa + H2O -> 7-palmitoleic acid + cholesterol in the lysosome. HMR_3546 (EC 3.1.1.13), encoded by LIPA or CEL.
- cholesterol-ester-arach + H2O -> arachidonate + cholesterol in the lysosome. HMR_3589 (EC 3.1.1.13), encoded by LIPA or CEL.
- cholesterol-ester-dihomo-gamma + H2O -> cholesterol + dihomo-gamma-linolenate in the lysosome. HMR_3588 (EC 3.1.1.13), encoded by LIPA or CEL.
- cholesterol-ester-lin + H2O -> cholesterol + linoleate in the lysosome. HMR_3586 (EC 3.1.1.13), encoded by LIPA or CEL.
- cholesterol-ester-linolen + H2O -> cholesterol + linolenate in the lysosome. HMR_3574 (EC 3.1.1.13), encoded by LIPA or CEL.
- cholesterol-ester-myrist + H2O -> cholesterol + myristic acid in the lysosome. HMR_3540 (EC 3.1.1.13), encoded by LIPA or CEL.
- cholesterol-ester-ol + H2O -> cholesterol + oleate in the lysosome. HMR_3552 (EC 3.1.1.13), encoded by LIPA or CEL.
- cholesterol-ester-palm + H2O -> cholesterol + palmitate in the lysosome. HMR_3545 (EC 3.1.1.13), encoded by LIPA or CEL.
- cholesterol-ester-stea + H2O -> cholesterol + stearate in the lysosome. HMR_3551 (EC 3.1.1.13), encoded by LIPA or CEL.
- cholesterol + lauroyl-CoA -> cholesterol-ester-laur + CoA in the endoplasmic reticulum. Acyl Coenzyme A:Cholesterol O-Acyltransferase (EC 2.3.1.26), encoded by SOAT1 or SOAT2.
- cholesterol-ester-laur + H2O -> cholesterol + lauric acid in the endoplasmic reticulum. Steryl-Ester Acylhydrolase (EC 3.1.1.13), encoded by LIPA or CEL.
- cholesterol + tridecanoyl-CoA -> cholesterol-ester-tridec + CoA in the endoplasmic reticulum. Acyl Coenzyme A:Cholesterol O-Acyltransferase (EC 2.3.1.26), encoded by SOAT1 or SOAT2.
- cholesterol-ester-tridec + H2O -> cholesterol + tridecylic acid in the endoplasmic reticulum. Steryl-Ester Acylhydrolase (EC 3.1.1.13), encoded by LIPA or CEL.
- cholesterol + myristoyl-CoA -> cholesterol-ester-myrist + CoA in the endoplasmic reticulum. Acyl Coenzyme A:Cholesterol O-Acyltransferase (EC 2.3.1.26), encoded by SOAT1 or SOAT2.
- cholesterol-ester-myrist + H2O -> cholesterol + myristic acid in the endoplasmic reticulum. Steryl-Ester Acylhydrolase (EC 3.1.1.13), encoded by LIPA or CEL.
- (9E)-tetradecenoyl-CoA + cholesterol -> cholesterol-ester-9-tetrade + CoA in the endoplasmic reticulum. Acyl Coenzyme A:Cholesterol O-Acyltransferase (EC 2.3.1.26), encoded by SOAT1 or SOAT2.
- cholesterol-ester-9-tetrade + H2O -> (9E)-tetradecenoic acid + cholesterol in the endoplasmic reticulum. Steryl-Ester Acylhydrolase (EC 3.1.1.13), encoded by LIPA or CEL.
- (7Z)-tetradecenoyl-CoA + cholesterol -> cholesterol-ester-7-tetrade + CoA in the endoplasmic reticulum. Acyl Coenzyme A:Cholesterol O-Acyltransferase (EC 2.3.1.26), encoded by SOAT1 or SOAT2.
- cholesterol-ester-7-tetrade + H2O -> (7Z)-tetradecenoic acid + cholesterol in the endoplasmic reticulum. Steryl-Ester Acylhydrolase (EC 3.1.1.13), encoded by LIPA or CEL.
- 5-tetradecenoyl-CoA + cholesterol -> cholesterol-ester-5-tetra + CoA in the endoplasmic reticulum. Acyl Coenzyme A:Cholesterol O-Acyltransferase (EC 2.3.1.26), encoded by SOAT1 or SOAT2.
- cholesterol-ester-5-tetra + H2O -> cholesterol + physeteric acid in the endoplasmic reticulum. Steryl-Ester Acylhydrolase (EC 3.1.1.13), encoded by LIPA or CEL.
- cholesterol + pentadecanoyl-CoA -> cholesterol-ester-penta + CoA in the endoplasmic reticulum. Acyl Coenzyme A:Cholesterol O-Acyltransferase (EC 2.3.1.26), encoded by SOAT1 or SOAT2.
- cholesterol-ester-penta + H2O -> cholesterol + pentadecylic acid in the endoplasmic reticulum. Steryl-Ester Acylhydrolase (EC 3.1.1.13), encoded by LIPA or CEL.
- cholesterol + palmitoyl-CoA -> cholesterol-ester-palm + CoA in the endoplasmic reticulum. HMR_3632 (EC 2.3.1.26), encoded by SOAT1 or SOAT2.
- cholesterol-ester-palm + H2O -> cholesterol + palmitate in the endoplasmic reticulum. HMR_3691 (EC 3.1.1.13), encoded by LIPA or CEL.
- 7-hexadecenoyl-CoA + cholesterol -> cholesterol-ester-7-hexa + CoA in the endoplasmic reticulum. Acyl Coenzyme A:Cholesterol O-Acyltransferase (EC 2.3.1.26), encoded by SOAT1 or SOAT2.
- cholesterol-ester-7-hexa + H2O -> 7-palmitoleic acid + cholesterol in the endoplasmic reticulum. Steryl-Ester Acylhydrolase (EC 3.1.1.13), encoded by LIPA or CEL.
- cholesterol + palmitoleoyl-CoA -> cholesterol-ester-palmn + CoA in the endoplasmic reticulum. HMR_3634 (EC 2.3.1.26), encoded by SOAT1 or SOAT2.
- cholesterol-ester-palmn + H2O -> cholesterol + palmitolate in the endoplasmic reticulum. HMR_3693 (EC 3.1.1.13), encoded by LIPA or CEL.
- cholesterol + heptadecanoyl-CoA -> cholesterol-ester-hepta + CoA in the endoplasmic reticulum. Acyl Coenzyme A:Cholesterol O-Acyltransferase (EC 2.3.1.26), encoded by SOAT1 or SOAT2.
- cholesterol-ester-hepta + H2O -> cholesterol + margaric acid in the endoplasmic reticulum. Steryl-Ester Acylhydrolase (EC 3.1.1.13), encoded by LIPA or CEL.
- (10Z)-heptadecenoyl-CoA + cholesterol -> cholesterol-ester-10-hepta + CoA in the endoplasmic reticulum. Acyl Coenzyme A:Cholesterol O-Acyltransferase (EC 2.3.1.26), encoded by SOAT1 or SOAT2.
- cholesterol-ester-10-hepta + H2O -> (10Z)-heptadecenoic acid + cholesterol in the endoplasmic reticulum. Steryl-Ester Acylhydrolase (EC 3.1.1.13), encoded by LIPA or CEL.
- 9-heptadecenoyl-CoA + cholesterol -> cholesterol-ester-9-heptade + CoA in the endoplasmic reticulum. Acyl Coenzyme A:Cholesterol O-Acyltransferase (EC 2.3.1.26), encoded by SOAT1 or SOAT2.
- cholesterol-ester-9-heptade + H2O -> 9-heptadecylenic acid + cholesterol in the endoplasmic reticulum. Steryl-Ester Acylhydrolase (EC 3.1.1.13), encoded by LIPA or CEL.
- cholesterol + stearoyl-CoA -> cholesterol-ester-stea + CoA in the endoplasmic reticulum. HMR_3638 (EC 2.3.1.26), encoded by SOAT1 or SOAT2.
- cholesterol-ester-stea + H2O -> cholesterol + stearate in the endoplasmic reticulum. HMR_3697 (EC 3.1.1.13), encoded by LIPA or CEL.
- (13Z)-octadecenoyl-CoA + cholesterol -> cholesterol-ester-13-octade + CoA in the endoplasmic reticulum. Acyl Coenzyme A:Cholesterol O-Acyltransferase (EC 2.3.1.26), encoded by SOAT1 or SOAT2.
- cholesterol-ester-13-octade + H2O -> (13Z)-octadecenoic acid + cholesterol in the endoplasmic reticulum. Steryl-Ester Acylhydrolase (EC 3.1.1.13), encoded by LIPA or CEL.
- cholesterol + cis-vaccenoyl-CoA -> cholesterol-ester-cis-vac + CoA in the endoplasmic reticulum. Acyl Coenzyme A:Cholesterol O-Acyltransferase (EC 2.3.1.26), encoded by SOAT1 or SOAT2.
- cholesterol-ester-cis-vac + H2O -> cholesterol + cis-vaccenic acid in the endoplasmic reticulum. Steryl-Ester Acylhydrolase (EC 3.1.1.13), encoded by LIPA or CEL.
- cholesterol + oleoyl-CoA -> cholesterol-ester-ol + CoA in the endoplasmic reticulum. HMR_3641 (EC 2.3.1.26), encoded by SOAT1 or SOAT2.
- cholesterol-ester-ol + H2O -> cholesterol + oleate in the endoplasmic reticulum. HMR_3700 (EC 3.1.1.13), encoded by LIPA or CEL.
- (9E)-octadecenoyl-CoA + cholesterol -> cholesterol-ester-9-octa + CoA in the endoplasmic reticulum. Acyl Coenzyme A:Cholesterol O-Acyltransferase (EC 2.3.1.26), encoded by SOAT1 or SOAT2.
- cholesterol-ester-9-octa + H2O -> cholesterol + elaidate in the endoplasmic reticulum. Steryl-Ester Acylhydrolase (EC 3.1.1.13), encoded by LIPA or CEL.
- (7Z)-octadecenoyl-CoA + cholesterol -> cholesterol-ester-7-octade + CoA in the endoplasmic reticulum. HMR_3643 (EC 2.3.1.26), encoded by SOAT1 or SOAT2.
- (6Z,9Z)-octadecadienoyl-CoA + cholesterol -> cholesterol-ester-6,9-octa + CoA in the endoplasmic reticulum. Acyl Coenzyme A:Cholesterol O-Acyltransferase (EC 2.3.1.26), encoded by SOAT1 or SOAT2.
- cholesterol-ester-6,9-octa + H2O -> (6Z,9Z)-octadecadienoic acid + cholesterol in the endoplasmic reticulum. Steryl-Ester Acylhydrolase (EC 3.1.1.13), encoded by LIPA or CEL.
- cholesterol + nonadecanoyl-CoA -> cholesterol-ester-nanode + CoA in the endoplasmic reticulum. Acyl Coenzyme A:Cholesterol O-Acyltransferase (EC 2.3.1.26), encoded by SOAT1 or SOAT2.
- cholesterol-ester-nanode + H2O -> cholesterol + nonadecylic acid in the endoplasmic reticulum. Steryl-Ester Acylhydrolase (EC 3.1.1.13), encoded by LIPA or CEL.
- cholesterol + eicosanoyl-CoA -> cholesterol-ester-eico + CoA in the endoplasmic reticulum. Acyl Coenzyme A:Cholesterol O-Acyltransferase (EC 2.3.1.26), encoded by SOAT1 or SOAT2.
- cholesterol-ester-eico + H2O -> cholesterol + eicosanoate in the endoplasmic reticulum. Steryl-Ester Acylhydrolase (EC 3.1.1.13), encoded by LIPA or CEL.
- (13Z)-eicosenoyl-CoA + cholesterol -> cholesterol-ester-13-eicose + CoA in the endoplasmic reticulum. Acyl Coenzyme A:Cholesterol O-Acyltransferase (EC 2.3.1.26), encoded by SOAT1 or SOAT2.
- cholesterol-ester-13-eicose + H2O -> (13Z)-eicosenoic acid + cholesterol in the endoplasmic reticulum. Steryl-Ester Acylhydrolase (EC 3.1.1.13), encoded by LIPA or CEL.
- (11Z)-eicosenoyl-CoA + cholesterol -> cholesterol-ester-11-eico + CoA in the endoplasmic reticulum. Acyl Coenzyme A:Cholesterol O-Acyltransferase (EC 2.3.1.26), encoded by SOAT1 or SOAT2.
- cholesterol-ester-11-eico + H2O -> cholesterol + cis-gondoic acid in the endoplasmic reticulum. Steryl-Ester Acylhydrolase (EC 3.1.1.13), encoded by LIPA or CEL.
- 9-eicosenoyl-CoA + cholesterol -> cholesterol-ester-9-eicose + CoA in the endoplasmic reticulum. Acyl Coenzyme A:Cholesterol O-Acyltransferase (EC 2.3.1.26), encoded by SOAT1 or SOAT2.
- cholesterol-ester-9-eicose + H2O -> 9-eicosenoic acid + cholesterol in the endoplasmic reticulum. Steryl-Ester Acylhydrolase (EC 3.1.1.13), encoded by LIPA or CEL.
- (8Z,11Z)-eicosadienoyl-CoA + cholesterol -> cholesterol-ester-8,11-eico + CoA in the endoplasmic reticulum. Acyl Coenzyme A:Cholesterol O-Acyltransferase (EC 2.3.1.26), encoded by SOAT1 or SOAT2.
- cholesterol-ester-8,11-eico + H2O -> 8,11-eicosadienoic acid + cholesterol in the endoplasmic reticulum. Steryl-Ester Acylhydrolase (EC 3.1.1.13), encoded by LIPA or CEL.
- (5Z,8Z,11Z)-eicosatrienoyl-CoA + cholesterol -> cholesterol-ester-5,8,11-eico + CoA in the endoplasmic reticulum. Acyl Coenzyme A:Cholesterol O-Acyltransferase (EC 2.3.1.26), encoded by SOAT1 or SOAT2.
- cholesterol-ester-5,8,11-eico + H2O -> cholesterol + mead acid in the endoplasmic reticulum. Steryl-Ester Acylhydrolase (EC 3.1.1.13), encoded by LIPA or CEL.
- cholesterol + heneicosanoyl-CoA -> cholesterol-ester-heneico + CoA in the endoplasmic reticulum. Acyl Coenzyme A:Cholesterol O-Acyltransferase (EC 2.3.1.26), encoded by SOAT1 or SOAT2.
- cholesterol-ester-heneico + H2O -> cholesterol + henicosanoic acid in the endoplasmic reticulum. Steryl-Ester Acylhydrolase (EC 3.1.1.13), encoded by LIPA or CEL.
- cholesterol + docosanoyl-CoA -> cholesterol-ester-docosa + CoA in the endoplasmic reticulum. Acyl Coenzyme A:Cholesterol O-Acyltransferase (EC 2.3.1.26), encoded by SOAT1 or SOAT2.
- cholesterol-ester-docosa + H2O -> behenic acid + cholesterol in the endoplasmic reticulum. Steryl-Ester Acylhydrolase (EC 3.1.1.13), encoded by LIPA or CEL.
- (13Z)-docosenoyl-CoA + cholesterol -> cholesterol-ester-13-docose + CoA in the endoplasmic reticulum. Acyl Coenzyme A:Cholesterol O-Acyltransferase (EC 2.3.1.26), encoded by SOAT1 or SOAT2.
- cholesterol-ester-13-docose + H2O -> cholesterol + cis-erucic acid in the endoplasmic reticulum. Steryl-Ester Acylhydrolase (EC 3.1.1.13), encoded by LIPA or CEL.
- (11Z)-docosenoyl-CoA + cholesterol -> cholesterol-ester-11-docose + CoA in the endoplasmic reticulum. Acyl Coenzyme A:Cholesterol O-Acyltransferase (EC 2.3.1.26), encoded by SOAT1 or SOAT2.
- cholesterol-ester-11-docose + H2O -> cholesterol + cis-cetoleic acid in the endoplasmic reticulum. Steryl-Ester Acylhydrolase (EC 3.1.1.13), encoded by LIPA or CEL.
- cholesterol + tricosanoyl-CoA -> cholesterol-ester-trico + CoA in the endoplasmic reticulum. Acyl Coenzyme A:Cholesterol O-Acyltransferase (EC 2.3.1.26), encoded by SOAT1 or SOAT2.
- cholesterol-ester-trico + H2O -> cholesterol + tricosanoic acid in the endoplasmic reticulum. Steryl-Ester Acylhydrolase (EC 3.1.1.13), encoded by LIPA or CEL.
- cholesterol + tetracosanoyl-CoA -> cholesterol-ester-tetraco + CoA in the endoplasmic reticulum. Acyl Coenzyme A:Cholesterol O-Acyltransferase (EC 2.3.1.26), encoded by SOAT1 or SOAT2.
- cholesterol-ester-tetraco + H2O -> cholesterol + lignocerate in the endoplasmic reticulum. Steryl-Ester Acylhydrolase (EC 3.1.1.13), encoded by LIPA or CEL.
- (15Z)-tetracosenoyl-CoA + cholesterol -> cholesterol-ester-15-tetra + CoA in the endoplasmic reticulum. Acyl Coenzyme A:Cholesterol O-Acyltransferase (EC 2.3.1.26), encoded by SOAT1 or SOAT2.
- cholesterol-ester-15-tetra + H2O -> cholesterol + nervonic acid in the endoplasmic reticulum. Steryl-Ester Acylhydrolase (EC 3.1.1.13), encoded by LIPA or CEL.
- cholesterol + hexacosanoyl-CoA -> cholesterol-ester-hexacosa + CoA in the endoplasmic reticulum. Acyl Coenzyme A:Cholesterol O-Acyltransferase (EC 2.3.1.26), encoded by SOAT1 or SOAT2.
- cholesterol-ester-hexacosa + H2O -> cerotic acid + cholesterol in the endoplasmic reticulum. Steryl-Ester Acylhydrolase (EC 3.1.1.13), encoded by LIPA or CEL.
- cholesterol + hexacosenoyl-CoA -> cholesterol-ester-hexecose + CoA in the endoplasmic reticulum. Acyl Coenzyme A:Cholesterol O-Acyltransferase (EC 2.3.1.26), encoded by SOAT1 or SOAT2.
- cholesterol-ester-hexecose + H2O -> cholesterol + ximenic acid in the endoplasmic reticulum. Steryl-Ester Acylhydrolase (EC 3.1.1.13), encoded by LIPA or CEL.
- cholesterol + linolenoyl-CoA -> cholesterol-ester-linolen + CoA in the endoplasmic reticulum. HMR_3661 (EC 2.3.1.26), encoded by SOAT1 or SOAT2.
- cholesterol-ester-linolen + H2O -> cholesterol + linolenate in the endoplasmic reticulum. HMR_3720 (EC 3.1.1.13), encoded by LIPA or CEL.
- (6Z,9Z,12Z,15Z)-octadecatetraenoyl-CoA + cholesterol -> cholesterol-ester-6,9,12,15-octa + CoA in the endoplasmic reticulum. Acyl Coenzyme A:Cholesterol O-Acyltransferase (EC 2.3.1.26), encoded by SOAT1 or SOAT2.
- cholesterol-ester-6,9,12,15-octa + H2O -> cholesterol + stearidonic acid in the endoplasmic reticulum. Steryl-Ester Acylhydrolase (EC 3.1.1.13), encoded by LIPA or CEL.
- (8Z,11Z,14Z,17Z)-eicosatetraenoyl-CoA + cholesterol -> cholesterol-ester-8,11,14,17-eico + CoA in the endoplasmic reticulum. Acyl Coenzyme A:Cholesterol O-Acyltransferase (EC 2.3.1.26), encoded by SOAT1 or SOAT2.
- cholesterol-ester-8,11,14,17-eico + H2O -> cholesterol + omega-3-arachidonic acid in the endoplasmic reticulum. Steryl-Ester Acylhydrolase (EC 3.1.1.13), encoded by LIPA or CEL.
- (5Z,8Z,11Z,14Z,17Z)-eicosapentaenoyl-CoA + cholesterol -> cholesterol-ester-5,8,11,14,17-eico + CoA in the endoplasmic reticulum. Acyl Coenzyme A:Cholesterol O-Acyltransferase (EC 2.3.1.26), encoded by SOAT1 or SOAT2.
- cholesterol-ester-5,8,11,14,17-eico + H2O -> cholesterol + EPA in the endoplasmic reticulum. Steryl-Ester Acylhydrolase (EC 3.1.1.13), encoded by LIPA or CEL.
- (7Z,10Z,13Z,16Z,19Z)-docosapentaenoyl-CoA + cholesterol -> cholesterol-ester-7,10,13,16,19-docosa + CoA in the endoplasmic reticulum. Acyl Coenzyme A:Cholesterol O-Acyltransferase (EC 2.3.1.26), encoded by SOAT1 or SOAT2.
- cholesterol-ester-7,10,13,16,19-docosa + H2O -> cholesterol + DPA in the endoplasmic reticulum. Steryl-Ester Acylhydrolase (EC 3.1.1.13), encoded by LIPA or CEL.
- (9Z,12Z,15Z,18Z,21Z)-tetracosapentaenoyl-CoA + cholesterol -> cholesterol-ester-9,12,15,18,21-tetra + CoA in the endoplasmic reticulum. Acyl Coenzyme A:Cholesterol O-Acyltransferase (EC 2.3.1.26), encoded by SOAT1 or SOAT2.
- cholesterol-ester-9,12,15,18,21-tetra + H2O -> (9Z,12Z,15Z,18Z,21Z)-TPA + cholesterol in the endoplasmic reticulum. Steryl-Ester Acylhydrolase (EC 3.1.1.13), encoded by LIPA or CEL.
- (6Z,9Z,12Z,15Z,18Z,21Z)-tetracosahexaenoyl-CoA + cholesterol -> cholesterol-ester-6,9,12,15,18,21-tetra + CoA in the endoplasmic reticulum. Acyl Coenzyme A:Cholesterol O-Acyltransferase (EC 2.3.1.26), encoded by SOAT1 or SOAT2.
- cholesterol-ester-6,9,12,15,18,21-tetra + H2O -> (6Z,9Z,12Z,15Z,18Z,21Z)-THA + cholesterol in the endoplasmic reticulum. Steryl-Ester Acylhydrolase (EC 3.1.1.13), encoded by LIPA or CEL.
- (4Z,7Z,10Z,13Z,16Z,19Z)-docosahexaenoyl-CoA + cholesterol -> cholesterol-ester-4,7,10,13,16,19-doco + CoA in the endoplasmic reticulum. Acyl Coenzyme A:Cholesterol O-Acyltransferase (EC 2.3.1.26), encoded by SOAT1 or SOAT2.
- cholesterol-ester-4,7,10,13,16,19-doco + H2O -> cholesterol + DHA in the endoplasmic reticulum. Steryl-Ester Acylhydrolase (EC 3.1.1.13), encoded by LIPA or CEL.
- (11Z,14Z,17Z)-eicosatrienoyl-CoA + cholesterol -> cholesterol-ester-11,14,17-eico + CoA in the endoplasmic reticulum. Acyl Coenzyme A:Cholesterol O-Acyltransferase (EC 2.3.1.26), encoded by SOAT1 or SOAT2.
- cholesterol-ester-11,14,17-eico + H2O -> (11Z,14Z,17Z)-eicosatrienoic acid + cholesterol in the endoplasmic reticulum. Steryl-Ester Acylhydrolase (EC 3.1.1.13), encoded by LIPA or CEL.
- 13,16,19-docosatrienoyl-CoA + cholesterol -> cholesterol-ester-13,16,19-doco + CoA in the endoplasmic reticulum. Acyl Coenzyme A:Cholesterol O-Acyltransferase (EC 2.3.1.26), encoded by SOAT1 or SOAT2.
- cholesterol-ester-13,16,19-doco + H2O -> 13,16,19-docosatrienoic acid + cholesterol in the endoplasmic reticulum. Steryl-Ester Acylhydrolase (EC 3.1.1.13), encoded by LIPA or CEL.
- 10,13,16,19-docosatetraenoyl-CoA + cholesterol -> cholesterol-ester-10,13,16,19-docosa + CoA in the endoplasmic reticulum. HMR_3671 (EC 2.3.1.26), encoded by SOAT1 or SOAT2.
- 12,15,18,21-tetracosatetraenoyl-CoA + cholesterol -> cholesterol-ester-12,15,18,21-tetracosa + CoA in the endoplasmic reticulum. HMR_3672 (EC 2.3.1.26), encoded by SOAT1 or SOAT2.
- cholesterol + linoleoyl-CoA -> cholesterol-ester-lin + CoA in the endoplasmic reticulum. HMR_3673 (EC 2.3.1.26), encoded by SOAT1 or SOAT2.
- cholesterol-ester-lin + H2O -> cholesterol + linoleate in the endoplasmic reticulum. HMR_3732 (EC 3.1.1.13), encoded by LIPA or CEL.
- cholesterol + gamma-linolenoyl-CoA -> cholesterol-ester-gamma-lin + CoA in the endoplasmic reticulum. HMR_3674 (EC 2.3.1.26), encoded by SOAT1 or SOAT2.
- cholesterol-ester-gamma-lin + H2O -> cholesterol + gamma-linolenate in the endoplasmic reticulum. HMR_3733 (EC 3.1.1.13), encoded by LIPA or CEL.
- cholesterol + dihomo-gamma-linolenoyl-CoA -> cholesterol-ester-dihomo-gamma + CoA in the endoplasmic reticulum. Acyl Coenzyme A:Cholesterol O-Acyltransferase (EC 2.3.1.26), encoded by SOAT1 or SOAT2.
- cholesterol-ester-dihomo-gamma + H2O -> cholesterol + dihomo-gamma-linolenate in the endoplasmic reticulum. Steryl-Ester Acylhydrolase (EC 3.1.1.13), encoded by LIPA or CEL.
- arachidonyl-CoA + cholesterol -> cholesterol-ester-arach + CoA in the endoplasmic reticulum. HMR_3676 (EC 2.3.1.26), encoded by SOAT1 or SOAT2.
- cholesterol-ester-arach + H2O -> arachidonate + cholesterol in the endoplasmic reticulum. HMR_3735 (EC 3.1.1.13), encoded by LIPA or CEL.
- (7Z,10Z,13Z,16Z)-docosatetraenoyl-CoA + cholesterol -> cholesterol-ester-7,10,13,16-docosa + CoA in the endoplasmic reticulum. Acyl Coenzyme A:Cholesterol O-Acyltransferase (EC 2.3.1.26), encoded by SOAT1 or SOAT2.
- cholesterol-ester-7,10,13,16-docosa + H2O -> adrenic acid + cholesterol in the endoplasmic reticulum. Steryl-Ester Acylhydrolase (EC 3.1.1.13), encoded by LIPA or CEL.
- (9Z,12Z,15Z,18Z)-tetracosatetraenoyl-CoA + cholesterol -> cholesterol-ester-9,12,15,18-tetraco + CoA in the endoplasmic reticulum. Acyl Coenzyme A:Cholesterol O-Acyltransferase (EC 2.3.1.26), encoded by SOAT1 or SOAT2.
- cholesterol-ester-9,12,15,18-tetraco + H2O -> (9Z,12Z,15Z,18Z)-TTA + cholesterol in the endoplasmic reticulum. Steryl-Ester Acylhydrolase (EC 3.1.1.13), encoded by LIPA or CEL.
- (6Z,9Z,12Z,15Z,18Z)-tetracosapentaenoyl-CoA + cholesterol -> cholesterol-ester-6,9,12,15,18-tetraco + CoA in the endoplasmic reticulum. Acyl Coenzyme A:Cholesterol O-Acyltransferase (EC 2.3.1.26), encoded by SOAT1 or SOAT2.
- cholesterol-ester-6,9,12,15,18-tetraco + H2O -> (6Z,9Z,12Z,15Z,18Z)-TPA + cholesterol in the endoplasmic reticulum. Steryl-Ester Acylhydrolase (EC 3.1.1.13), encoded by LIPA or CEL.
- (4Z,7Z,10Z,13Z,16Z)-docosapentaenoyl-CoA + cholesterol -> cholesterol-ester-4,7,10,13,16-docosa + CoA in the endoplasmic reticulum. Acyl Coenzyme A:Cholesterol O-Acyltransferase (EC 2.3.1.26), encoded by SOAT1 or SOAT2.
- cholesterol-ester-4,7,10,13,16-docosa + H2O -> (4Z,7Z,10Z,13Z,16Z)-DPA + cholesterol in the endoplasmic reticulum. Steryl-Ester Acylhydrolase (EC 3.1.1.13), encoded by LIPA or CEL.
- (11Z,14Z)-eicosadienoyl-CoA + cholesterol -> cholesterol-ester-11,14-eicosa + CoA in the endoplasmic reticulum. Acyl Coenzyme A:Cholesterol O-Acyltransferase (EC 2.3.1.26), encoded by SOAT1 or SOAT2.
- cholesterol-ester-11,14-eicosa + H2O -> (11Z,14Z)-eicosadienoic acid + cholesterol in the endoplasmic reticulum. Steryl-Ester Acylhydrolase (EC 3.1.1.13), encoded by LIPA or CEL.
- (13Z,16Z)-docosadienoyl-CoA + cholesterol -> cholesterol-ester-13,16-docosa + CoA in the endoplasmic reticulum. Acyl Coenzyme A:Cholesterol O-Acyltransferase (EC 2.3.1.26), encoded by SOAT1 or SOAT2.
- cholesterol-ester-13,16-docosa + H2O -> (13Z,16Z)-docosadienoic acid + cholesterol in the endoplasmic reticulum. Steryl-Ester Acylhydrolase (EC 3.1.1.13), encoded by LIPA or CEL.
- 10,13,16-docosatrienoyl-CoA + cholesterol -> cholesterol-ester-10,13,16-docosa + CoA in the endoplasmic reticulum. HMR_3683 (EC 2.3.1.26), encoded by SOAT1 or SOAT2.

Genes: LIPA, CEL, SOAT1, SOAT2

Subsystem: Formation and hydrolysis of cholesterol esters